D-myo-inositol (1,4,5)-trisphosphate degradation in Ectocarpus
Subsystem of phaeogem Ectocarpus sp6 SP, a genome-scale metabolic model of Ectocarpus. It holds 3 reactions and 15 genes.

reaction | equation | compartment | EC | gene rule | PMID
inositol-1,3,4,5-tetrakisphosphate 5-phosphatase | H2O + D-myo-inositol (1,4,5)-trisphosphate => D-myo-inositol (1,4)-bisphosphate + phosphate | cytosol | - | (Ecto_sp6_S_contig3_9101_1) or (Ecto_sp6_S_contig6_14647_1) or (Ecto_sp6_S_contig104_956_1) or (Ecto_sp6_S_contig76_16750_1) or (Ecto_sp6_S_contig69_15798_1) | -
D-myo-Inositol-1,4-bisphosphate 1-phosphohydrolase | D-myo-inositol (1,4)-bisphosphate + H2O => phosphate + 1D-myo-inositol 4-monophosphate | cytosol | - | (Ecto_sp6_S_contig72_16409_1 and Ecto_sp6_S_contig18_5207_1) or (Ecto_sp6_S_contig45_12513_1) or (Ecto_sp6_S_contig41_11970_1) or (Ecto_sp6_S_contig72_16409_1) | -
myo-Inositol 4-phosphate phosphahydrolase | 1D-myo-inositol 4-monophosphate + H2O => myo-inositol + phosphate | cytosol | - | (Ecto_sp6_S_contig119_1911_1) or (Ecto_sp6_S_contig405_11848_1 and Ecto_sp6_S_contig417_12017_1) or (Ecto_sp6_S_contig88_17881_1) or (Ecto_sp6_S_contig35_10416_1) or (Ecto_sp6_S_contig41_11970_1) or (Ecto_sp6_S_contig18_5207_1) or (Ecto_sp6_S_contig34_10154_1) | -

Genes: Ecto_sp6_S_contig3_9101_1, Ecto_sp6_S_contig6_14647_1, Ecto_sp6_S_contig104_956_1, Ecto_sp6_S_contig76_16750_1, Ecto_sp6_S_contig69_15798_1, Ecto_sp6_S_contig72_16409_1, Ecto_sp6_S_contig18_5207_1, Ecto_sp6_S_contig45_12513_1, Ecto_sp6_S_contig41_11970_1, Ecto_sp6_S_contig119_1911_1, Ecto_sp6_S_contig405_11848_1, Ecto_sp6_S_contig417_12017_1, Ecto_sp6_S_contig88_17881_1, Ecto_sp6_S_contig35_10416_1, Ecto_sp6_S_contig34_10154_1